gallate degradation I in Klebsiella variicola
Subsystem of Klebsiella_variicola_Metacyc (JunGeng/Microbiota-D3), a genome-scale metabolic model of Klebsiella variicola. It holds 4 reactions and 5 genes.

1. gallate dioxygenase (GALLATE-DIOXYGENASE-RXN), EC 1.13.11.57
   gallate + oxygen => (1E)-4-oxobut-1-ene-1,2,4-tricarboxylate + 2 H+  (system)
   Genes: WP_008806772.1

2. 4-oxalomesaconate tautomerase (RXN-9983), EC 5.3.2.8
   (1E)-4-oxobut-1-ene-1,2,4-tricarboxylate <=> (1E,3E)-4-hydroxybuta-1,3-diene-1,2,4-tricarboxylate  (system)
   Genes: WP_016162004.1

3. 4-carboxy-2-hydroxymuconate hydratase;4-oxalmesaconate hydratase;4-oxalomesaconate hydratase (RXN-2463), EC 4.2.1.83
   2-hydroxy-4-oxobutane-1,2,4-tricarboxylate <=> (1E,3E)-4-hydroxybuta-1,3-diene-1,2,4-tricarboxylate + H2O  (system)
   Genes: WP_022065828.1

4. 4-oxalocitramalate aldolase;4-carboxy-4-hydroxy-2-oxoadipate aldolase (RXN-2464), EC 4.1.3.17
   2-hydroxy-4-oxobutane-1,2,4-tricarboxylate <=> oxaloacetate + pyruvate  (system)
   Genes: WP_008806775.1 or WP_040968818.1